# Cardiolipin Biosynthesis CL(i-14:0/a-17:0/i-17:0/i-21:0) (SMP0061641, PW062593)

Organism: Homo sapiens
Category: Disease

## Summary
Cardiolipin (CL) is an important component of the inner mitochondrial membrane where it constitutes about 20% of the total lipid composition. It is essential for the optimal function of numerous enzymes that are involved in mitochondrial energy metabolism. (Wikipedia) Cardiolipin biosynthesis occurs mainly in the mitochondria, but there also exists an alternative synthesis route for CDP-diacylglycerol that takes place in the endoplasmic reticulum. This second route may supplement this pathway. All membrane-localized enzymes are coloured dark green in the image. First, dihydroxyacetone phosphate (or glycerone phosphate) from glycolysis is used by the cytosolic enzyme glycerol-3-phosphate dehydrogenase [NAD(+)] to synthesize sn-glycerol 3-phosphate. Second, the mitochondrial outer membrane enzyme glycerol-3-phosphate acyltransferase esterifies an acyl-group to the sn-1 position of sn-glycerol 3-phosphate to form 1-acyl-sn-glycerol 3-phosphate (lysophosphatidic acid or LPA). Third, the enzyme 1-acyl-sn-glycerol-3-phosphate acyltransferase converts LPA into phosphatidic acid (PA or 1,2-diacyl-sn-glycerol 3-phosphate) by esterifying an acyl-group to the sn-2 position of the glycerol backbone. PA is then transferred to the inner mitochondrial membrane to continue cardiolipin synthesis. Fourth, magnesium-dependent phosphatidate cytidylyltransferase catalyzes the conversion of PA into CDP-diacylglycerol. Fifth, CDP-diacylglycerol--glycerol-3-phosphate 3-phosphatidyltransferase synthesizes phosphatidylglycerophosphate (PGP). Sixth, phosphatidylglycerophosphatase and protein-tyrosine phosphatase dephosphorylates PGP to form phosphatidylglycerol (PG). Last, cardiolipin synthase catalyzes the synthesis of cardiolipin by transferring a phosphatidyl group from a second CDP-diacylglycerol to PG. It requires a divalent metal cation cofactor. Newly synthesized cardiolipins undergo remodeling, a process carried out by the enzyme tafazzin. A mutated tafazzin gene disrupts this post-synthetic remodeling and causes Barth syndrome (BTHS), an X-linked human disease (PMID: 16973164). BTHS patients seem to lack acyl specificity and consequently, many potential cardiolipin species can exist (PMID: 16226238).

## Reactions
1. NADH + Dihydroxyacetone phosphate + Hydrogen Ion => NAD + Glycerol 3-phosphate; catalyst: Glycerol-3-phosphate dehydrogenase [NAD(+)], cytoplasmic (GPD1)
2. Isotetradecanoyl-CoA + Glycerol 3-phosphate => Coenzyme A + LPA(i-14:0/0:0); catalyst: Glycerol-3-phosphate acyltransferase 1, mitochondrial (GPAM)
3. LPA(i-14:0/0:0) + Anteisoheptadecanoyl-CoA => Coenzyme A + PA(i-14:0/a-17:0); catalyst: 1-acyl-sn-glycerol-3-phosphate acyltransferase epsilon (AGPAT5)
4. PA(i-14:0/a-17:0) + Cytidine triphosphate => CDP-DG(i-14:0/a-17:0) + Pyrophosphate; catalyst: Phosphatidate cytidylyltransferase 2 (CDS2); EC 2.7.7.41
5. CDP-DG(i-14:0/a-17:0) + Glycerol 3-phosphate => Cytidine monophosphate + PGP(i-14:0/a-17:0); catalyst: CDP-diacylglycerol--glycerol-3-phosphate 3-phosphatidyltransferase, mitochondrial (PGS1); EC 2.7.8.5
6. Water + PGP(i-14:0/a-17:0) => PG(i-14:0/a-17:0) + Phosphate; catalyst: Phosphatidylglycerophosphatase and protein-tyrosine phosphatase 1 (PTPMT1)
7. PG(i-14:0/a-17:0) + CDP-DG(i-17:0/i-21:0) => Cytidine monophosphate + CL(i-14:0/a-17:0/i-17:0/i-21:0); catalyst: Cardiolipin synthase (CRLS1)

## Linked pathways
Glycolysis via Dihydroxyacetone phosphate

## Proteins
Phosphatidate cytidylyltransferase 2 (CDS2, O95674); Cardiolipin synthase (CRLS1, Q9UJA2); CDP-diacylglycerol--glycerol-3-phosphate 3-phosphatidyltransferase, mitochondrial (PGS1, Q32NB8); Glycerol-3-phosphate acyltransferase 1, mitochondrial (GPAM, Q9HCL2); Glycerol-3-phosphate dehydrogenase [NAD(+)], cytoplasmic (GPD1, P21695); Phosphatidylglycerophosphatase and protein-tyrosine phosphatase 1 (PTPMT1, Q8WUK0); 1-acyl-sn-glycerol-3-phosphate acyltransferase epsilon (AGPAT5, Q9NUQ2)

## Metabolites
Anteisoheptadecanoyl-CoA; CDP-DG(i-14:0/a-17:0); CDP-DG(i-17:0/i-21:0); CL(i-14:0/a-17:0/i-17:0/i-21:0); Coenzyme A; Cytidine monophosphate; Cytidine triphosphate; Dihydroxyacetone phosphate; Glycerol 3-phosphate; Hydrogen Ion; Isotetradecanoyl-CoA; LPA(i-14:0/0:0); NAD; NADH; PA(i-14:0/a-17:0); PG(i-14:0/a-17:0); PGP(i-14:0/a-17:0); Phosphate; Pyrophosphate; Water

## References
PMID 16678169, PMID 21173190, PMID 22409430, PMID 18238778, PMID 16460752, PMID 24549054, PMID 7772607, PMID 14702039, PMID 17974005